One subsystem of Path2Models BMID000000142333, a genome-scale metabolic model of Lactobacillus delbrueckii subsp. bulgaricus (strain 2038): 11 reactions and 19 genes.
The model assigns no subsystems; reactions are grouped by the KEGG pathway of their KEGG reaction, so a group may be only a fragment of its pathway. Arrows are two-way because the pipeline did not curate directions.

reaction | equation | compartment | EC | gene rule | PMID
D-fructose-1,6-bisphosphate D-glyceraldehyde-3-phosphate-lyase (glycerone-phosphate-forming) | D-fructofuranose 1,6-bisphosphate(4-) <=> D-glyceraldehyde 3-phosphate + glycerone phosphate | intracellular | 4.1.2.13 | LBU_1325 | -
ATP:D-fructose-6-phosphate 1-phosphotransferase | H(+) + D-fructofuranose 1,6-bisphosphate(4-) + ADP <=> ATP + beta-D-fructofuranose 6-phosphate(2-) | intracellular | 2.7.1.11 | LBU_0716 or LBU_1502 | -
D-Fructose-1,6-bisphosphate 1-phosphohydrolase | H2O + D-fructofuranose 1,6-bisphosphate(4-) <=> beta-D-fructofuranose 6-phosphate(2-) + phosphate | intracellular | 3.1.3.11 | LBU_0716 or LBU_1502 | -
3-Phosphoserine:2-oxoglutarate aminotransferase | 2-oxoglutarate + O-phospho-L-serine <=> 3-phospho-hydroxypyruvate + L-glutamate | intracellular | 2.6.1.52 | LBU_0882 | -
3-Phospho-D-glycerate:NAD+ 2-oxidoreductase | H(+) + NADH(2-) + 3-phospho-hydroxypyruvate <=> 3-phospho-D-glycerate + NAD(+) | intracellular | 1.1.1.95 | LBU_0880 | -
2-Phospho-D-glycerate 2,3-phosphomutase | 3-phospho-D-glycerate <=> 2-phospho-D-glycerate | intracellular | 5.4.2.1, 5.4.2.4 | LBU_0185 or LBU_0649 or LBU_0883 or LBU_0902 or LBU_1477 or LBU_1480 or LBU_1568 | -
2-phospho-D-glycerate hydro-lyase (phosphoenolpyruvate-forming) | H2O + phosphoenolpyruvate <=> 2-phospho-D-glycerate | intracellular | 4.2.1.11 | LBU_1106 | -
acetyl-CoA:phosphate acetyltransferase | CoA + acetyl phosphate(2-) <=> acetyl-CoA(4-) + phosphate | intracellular | 2.3.1.8 | LBU_0540 | -
ATP:acetate phosphotransferase | acetyl phosphate(2-) + ADP <=> acetate + ATP | intracellular | 2.7.2.1, 2.7.2.15 | LBU_0581 | -
phosphate:oxaloacetate carboxy-lyase (adding phosphate;phosphoenolpyruvate-forming) | H(+) + oxaloacetate + phosphate <=> CO(2) + H2O + phosphoenolpyruvate | intracellular | 4.1.1.31 | LBU_0412 or LBU_0686 | -
ATP:pyruvate,water phosphotransferase | H2O + pyruvate + ATP <=> 2 H(+) + AMP + phosphoenolpyruvate + phosphate | intracellular | 2.7.9.2 | LBU_1340 or LBU_0717 | -

Subsystem: Methane metabolism